Purine synthesis in Actinobacillus pleuropneumoniae serovar 7 str AP76
Subsystem of AGORA2 Actinobacillus pleuropneumoniae serovar 7 str AP76, a genome-scale metabolic model of Actinobacillus pleuropneumoniae serovar 7 str AP76, version 2.01. It holds 12 reactions and 15 genes.

1. adenylsuccinate lyase (ADSL1r), EC 4.3.2.2
   N6-(1,2-Dicarboxyethyl)-AMP <=> AMP + Fumarate  (cytosol)
   Genes: (APP7_RS04500 or purB [WP_012262977.1]) or (APP7_RS04500 or purB [WP_012262977.1])

2. adenylosuccinate lyase (ADSL2r), EC 4.3.2.2
   (S)-2-[5-Amino-1-(5-phospho-D-ribosyl)imidazole-4-carboxamido]succinate <=> 5-Amino-1-(5-Phospho-D-ribosyl)imidazole-4-carboxamide + Fumarate  (cytosol)
   Genes: (APP7_RS04500 or purB [WP_012262977.1]) or (APP7_RS04500 or purB [WP_012262977.1])

3. Phosphoribosylaminoimidazolecarboxamide Formyltransferase (AICART), EC 2.1.2.3
   10-Formyltetrahydrofolate + 5-Amino-1-(5-Phospho-D-ribosyl)imidazole-4-carboxamide <=> 5-Formamido-1-(5-phospho-D-ribosyl)imidazole-4-carboxamide + 5,6,7,8-Tetrahydrofolate  (cytosol)
   Genes: 537457.7.1033_12.peg

4. IMP Cyclohydrolase (IMPC), EC 2.1.2.3, 3.5.4.10
   Water + IMP <=> 5-Formamido-1-(5-phospho-D-ribosyl)imidazole-4-carboxamide  (cytosol)
   Genes: 537457.7.1033_12.peg

5. Glutamine Phosphoribosyldiphosphate Amidotransferase (GLUPRT), EC 2.4.2.14
   L-glutamine + Water + 5-Phospho-alpha-D-ribose 1-diphosphate => L-glutamate + Diphosphate + 5-Phospho-beta-D-ribosylamine  (cytosol)
   Genes: 537457.7.460.peg

6. phosphoribosylglycinamide synthetase (PRAGS), EC 6.3.4.13
   ATP + Glycine + 5-Phospho-beta-D-ribosylamine => ADP + N1-(5-Phospho-D-ribosyl)glycinamide + proton + hydrogenphosphate  (cytosol)
   Genes: 537457.7.1258.peg

7. phosphoribosylglycinamide formyltransferase, irreversible (GARFTi), EC 2.1.2.2
   10-Formyltetrahydrofolate + N1-(5-Phospho-D-ribosyl)glycinamide => N2-Formyl-N1-(5-phospho-D-ribosyl)glycinamide + proton + 5,6,7,8-Tetrahydrofolate  (cytosol)
   Genes: 537457.7.1186_4.peg or 537457.7.1187_4.peg

8. Phosphoribosylformylglycinamidine Synthase (PRFGS), EC 6.3.5.3
   ATP + N2-Formyl-N1-(5-phospho-D-ribosyl)glycinamide + L-glutamine + Water => ADP + 2-(Formamido)-N1-(5-phospho-D-ribosyl)acetamidine + L-glutamate + proton + hydrogenphosphate  (cytosol)
   Genes: 537457.7.1785_5_6.peg or 537457.7.1785_5_6.peg

9. phosphoribosylaminoimidazole synthase (PRAIS), EC 6.3.3.1
   ATP + 2-(Formamido)-N1-(5-phospho-D-ribosyl)acetamidine => ADP + 5-amino-1-(5-phospho-D-ribosyl)imidazole + 2 proton + hydrogenphosphate  (cytosol)
   Genes: 537457.7.1175_8.peg

10. Phosphoribosylaminoimidazole carboxylase (AIRC4), EC 4.1.1.21
   5-amino-1-(5-phospho-D-ribosyl)imidazole + ATP + Bicarbonate => 5-amino-1-(5-phospho-D-ribosyl)imidazole-4-carboxylate + ADP + proton + hydrogenphosphate  (cytosol)
   Genes: 537457.7.719_22.peg or 537457.7.721_9.peg

11. phosphoribosylaminoimidazolesuccinocarboxamide synthase (PRASCSi), EC 6.3.2.6
   5-amino-1-(5-phospho-D-ribosyl)imidazole-4-carboxylate + L-aspartate + ATP => (S)-2-[5-Amino-1-(5-phospho-D-ribosyl)imidazole-4-carboxamido]succinate + ADP + proton + hydrogenphosphate  (cytosol)
   Genes: 537457.7.2160_10.peg

12. GAR transformylase-T (GART), EC 2.1.2.-
   ATP + Formate + N1-(5-Phospho-D-ribosyl)glycinamide => ADP + N2-Formyl-N1-(5-phospho-D-ribosyl)glycinamide + proton + hydrogenphosphate  (cytosol)
   Genes: purT [WP_005597983.1] or APP7_RS05920 or APP7_RS05905

Genes: APP7_RS04500, purB, 537457.7.1033_12.peg, 537457.7.719_22.peg, 537457.7.721_9.peg, 537457.7.1186_4.peg, 537457.7.1187_4.peg, purT, APP7_RS05920, APP7_RS05905, 537457.7.460.peg, 537457.7.1258.peg, 537457.7.1175_8.peg, 537457.7.2160_10.peg, 537457.7.1785_5_6.peg